Dechloromonas_aromatica_RCB_SEED_model (elenagasl/regolith-fertilization-models): Phenylalanine metabolism
Organism: Dechloromonas aromatica RCB
11 reactions and 21 genes.
The model file names no subsystems; reactions are grouped by the subsystem or pathway that their identifiers have in BiGG, VMH, KEGG or MetaCyc, so a group may be only a fragment of its pathway.

1. 2E 3 cis 5 6 dihydroxycyclohexa 1 3 dien 1 ylprop 2 enoate NAD plus oxidoreductase (rxn04600_c0), EC 1.3.1.87
   NAD + cis-3-(3-Carboxyethenyl)-3,5-cyclohexadiene-1,2-diol <-> NADH + H+ + 2,3-dihydroxicinnamic acid  (cytosol_0)
   Genes: fig|159087.6.peg.3226

2. 2,3-dihydroxycinnamate 1,2-dioxygenase (rxn04603_c0), EC 1.13.11.16
   O2 + 2,3-dihydroxicinnamic acid -> H+ + 2-Hydroxy-6-ketononatrienedioate  (cytosol_0)
   Genes: fig|159087.6.peg.899 or fig|159087.6.peg.1343 or fig|159087.6.peg.3230

3. 2-hydroxy-6-ketononotrienedioate hydrolase (rxn04604_c0), EC 3.7.1.-, 3.7.1.14
   H2O + 2-Hydroxy-6-ketononatrienedioate -> H+ + Fumarate + Oxopent-4-enoate  (cytosol_0)
   Genes: fig|159087.6.peg.1669

4. 2-oxopent-4-enoate hydratase (rxn01893_c0), EC 4.2.1.80
   H2O + Oxopent-4-enoate -> 4-Hydroxy-2-oxovalerate  (cytosol_0)
   Genes: fig|159087.6.peg.903 or fig|159087.6.peg.4171 or fig|159087.6.peg.3224 or fig|159087.6.peg.1344

5. 4 hydroxy 2 oxopentanoate pyruvate lyase acetaldehyde forming (rxn00540_c0), EC 4.1.3.39
   Pyruvate + Acetaldehyde <-> 4-Hydroxy-2-oxovalerate  (cytosol_0)
   Genes: (fig|159087.6.peg.3793 or fig|159087.6.peg.3766 or fig|159087.6.peg.3220 or fig|159087.6.peg.905 or fig|159087.6.peg.1346) or (fig|159087.6.peg.3793 or fig|159087.6.peg.3220 or fig|159087.6.peg.905 or fig|159087.6.peg.1346 or fig|159087.6.peg.3766)

6. L phenylalanine carboxy lyase phenylethylamine forming (rxn00497_c0), EC 4.1.1.28, 4.1.1.53
   L-Phenylalanine + H+ -> CO2 + Phenethylamine  (cytosol_0)
   Genes: fig|159087.6.peg.1744

7. 3 cis 5 6 dihydroxycyclohexa 1 3 dien 1 ylpropanoate NAD plus oxidoreductase (rxn04599_c0), EC 1.3.1.87
   NAD + cis-3-(3-carboxyethyl)-3,5-cyclohexadiene-1,2-diol <-> NADH + H+ + 2,3-Dihydroxyphenylpropanoate  (cytosol_0)
   Genes: fig|159087.6.peg.3226

8. 2,3-dihydroxypheylpropionate 1,2-dioxygenase (rxn03038_c0), EC 1.13.11.16
   O2 + 2,3-Dihydroxyphenylpropanoate -> H+ + 2-Hydroxy-6-oxonona-2,4-diene-1,9-dioate  (cytosol_0)
   Genes: fig|159087.6.peg.899 or fig|159087.6.peg.1343 or fig|159087.6.peg.3230

9. 2 Hydroxy 6 oxonona 2 4 diene 1 9 dioate succinylhydrolase (rxn01895_c0), EC 3.7.1.-, 3.7.1.14
   H2O + 2-Hydroxy-6-oxonona-2,4-diene-1,9-dioate -> Succinate + H+ + Oxopent-4-enoate  (cytosol_0)
   Genes: fig|159087.6.peg.1669

10. (S)-3-hydroxyacyl-CoA:NAD+ oxidoreductase (rxn04750_c0), EC 1.1.1.157, 1.1.1.35
   NAD + 4 H+ + (3S)-3-Hydroxyadipyl-CoA <-> NADH + 3-Oxoadipyl-CoA  (cytosol_0)
   Genes: (unknown gene and (fig|159087.6.peg.2347 or fig|159087.6.peg.1529 or fig|159087.6.peg.717)) or (fig|159087.6.peg.2347 or fig|159087.6.peg.1529 or fig|159087.6.peg.717)

11. L-Phenylalanine:2-oxoglutarate aminotransferase (rxn00493_c0), EC 2.6.1.1, 2.6.1.5, 2.6.1.57
   2-Oxoglutarate + L-Phenylalanine <-> L-Glutamate + Phenylpyruvate  (cytosol_0)
   Genes: fig|159087.6.peg.1990 or (fig|159087.6.peg.1234 and fig|159087.6.peg.3368) or fig|159087.6.peg.1990